KBase model GCF_000297055.2: Starch and sucrose metabolism
Organism: Sulfuricella denitrificans skB26
6 reactions and 7 genes.
The model file names no subsystems; reactions are grouped by the subsystem or pathway that their identifiers have in BiGG, VMH, KEGG or MetaCyc, so a group may be only a fragment of its pathway.

reaction | equation | compartment | EC | gene rule | PMID
rxn01134_c0: Maltose alpha-D-glucosylmutase | Maltose <-> TRHL | cytosol | 5.4.99.16 | SCD_RS12010 and SCD_RS12000 | -
rxn00695_c0: ATP:alpha-D-glucose-1-phosphate adenylyltransferase | ATP + Glucose-1-phosphate <-> PPi + ADPglucose | cytosol | 2.7.7.27 | SCD_RS12015 and SCD_RS09525 and SCD_RS09860 | -
rxn08126_c0: Amylomaltase (maltotriose) | Maltose + Amylotriose <-> D-Glucose + Maltotetraose | cytosol | 2.4.1.25, 2.4.1.8, 3.2.1.20 | SCD_RS12070 | -
rxn08127_c0: Amylomaltase (maltotetraose) | Maltose + Maltotetraose <-> D-Glucose + Maltopentaose | cytosol | 2.4.1.25, 2.4.1.8, 3.2.1.20 | SCD_RS12070 | -
rxn08128_c0: Amylomaltase (maltopentaose) | Maltose + Maltopentaose <-> D-Glucose + Maltohexaose | cytosol | 2.4.1.25, 2.4.1.8, 3.2.1.20 | SCD_RS12070 | -
rxn00702_c0: CTP:alpha-D-glucose-1-phosphate cytidylyltransferase | CTP + Glucose-1-phosphate <-> PPi + CDP-glucose | cytosol | 2.7.7.33 | SCD_RS08185 | -